Nucleotide interconversion in Streptococcus pneumoniae 2081685
Subsystem of AGORA2 Streptococcus pneumoniae 2081685, a genome-scale metabolic model of Streptococcus pneumoniae 2081685, version 2.01. It holds 54 reactions and 25 genes.

1. Adenylate Kinase, EC 2.7.4.3
   AMP + ATP ⇌ 2 ADP  (cytosol)
   Genes: 914138.3.96_17.peg

2. adenylate kinase (Inorganic triphosphate), EC 2.7.4.3
   AMP + triphosphate(5-) ⇌ ADP + Diphosphate  (cytosol)
   Genes: AMCSP10_RS03625

3. Adentylate Kinase (GTP), EC 2.7.4.10, 2.7.4.4
   AMP + GTP ⇌ ADP + GDP  (cytosol)
   Genes: 914138.3.96_17.peg

4. Adenylate Cyclase, EC 4.6.1.1
   ATP → 3,5-cyclic AMP(1-) + Diphosphate  (cytosol)
   Genes: AMCSP10_RS07405 or AMCSP10_RS07405

5. ADPribose Diphosphatase, EC 3.6.1.13
   ADPribose + H2O → AMP + 2 H+ + alpha-D-Ribose 5-phosphate  (cytosol)
   Genes: AMCSP10_RS06905

6. 3, 5-Bisphosphate Nucleotidase, EC 3.1.3.7, 3.1.3.97
   H2O + adenosine 3,5-bismonophosphate(4-) → AMP + phosphate  (cytosol)

7. ATPcytidine 5-Phosphotransferase, EC 2.7.1.213, 2.7.1.48
   ATP + Cytidine → ADP + CMP + H+  (cytosol)
   Genes: AMCSP10_RS08340

8. cytidine kinase (GTP), EC 2.7.1.213, 2.7.1.48
   Cytidine + GTP → CMP + GDP + H+  (cytosol)
   Genes: AMCSP10_RS08340

9. Cytidylate Kinase (CMP), EC 2.7.4.14, 2.7.4.25
   ATP + CMP ⇌ ADP + CDP  (cytosol)
   Genes: AMCSP10_RS10030

10. adenylate kinase (CTP)
   AMP + CTP ⇌ ADP + CDP  (cytosol)
   Genes: 914138.3.96_17.peg

11. Nucleoside-Diphosphate Kinase (ATP:CDP), EC 2.7.4.6
   ATP + CDP ⇌ ADP + CTP  (cytosol)
   Genes: AMCSP10_RS11705

12. ribonucleoside-triphosphate reductase (CTP), EC 1.17.4.2
   CTP + Reduced thioredoxin → dCTP + H2O + Oxidized thioredoxin  (cytosol)
   Genes: AMCSP10_RS03490

13. adenylate kinase (dCTP)
   AMP + dCTP ⇌ ADP + dCDP  (cytosol)
   Genes: 914138.3.96_17.peg

14. Cytidylate Kinase (dCMP), EC 2.7.4.13, 2.7.4.14, 2.7.4.25
   ATP + dCMP ⇌ ADP + dCDP  (cytosol)
   Genes: AMCSP10_RS10030

15. Nucleoside-Diphosphate Kinase (ATP:dCDP), EC 2.7.4.6
   ATP + dCDP ⇌ ADP + dCTP  (cytosol)
   Genes: AMCSP10_RS11705

16. Ribonucleoside-Diphosphate Reductase (CDP), EC 1.17.4.1
   CDP + Reduced thioredoxin → dCDP + H2O + Oxidized thioredoxin  (cytosol)
   Genes: AMCSP10_RS08215 and AMCSP10_RS08220 and AMCSP10_RS03355

17. Deoxyguanylate Kinase (dGMP:ATP), EC 2.7.4.12, 2.7.4.13, 2.7.4.8
   ATP + dGMP ⇌ ADP + dGDP  (cytosol)
   Genes: AMCSP10_RS10640

18. adenylate kinase (dGTP)
   AMP + dGTP ⇌ ADP + dGDP  (cytosol)
   Genes: 914138.3.96_17.peg

19. Nucleoside-Diphosphate Kinase (ATP:dGDP), EC 2.7.4.6
   ATP + dGDP ⇌ ADP + dGTP  (cytosol)
   Genes: AMCSP10_RS11705

20. Deoxyuridine Kinase (ATP:Deoxyuridine), EC 2.7.1.145, 2.7.1.21
   ATP + Deoxyuridine → ADP + dUMP + H+  (cytosol)
   Genes: AMCSP10_RS07045

21. Thymidylate Synthase, EC 2.1.1.45
   dUMP + 5,10-Methylenetetrahydrofolate → 7,8-Dihydrofolate + dTMP  (cytosol)
   Genes: 914138.3.487_20.peg

22. DTMP Kinase, EC 2.7.4.12, 2.7.4.13, 2.7.4.9
   ATP + dTMP → ADP + dTDP  (cytosol)
   Genes: AMCSP10_RS06630

23. adenylate kinase (dTTP)
   AMP + dTTP ⇌ ADP + dTDP  (cytosol)
   Genes: 914138.3.96_17.peg

24. Nucleoside-Diphosphate Kinase (ATP:dTDP), EC 2.7.4.6
   ATP + dTDP ⇌ ADP + dTTP  (cytosol)
   Genes: AMCSP10_RS11705

25. Deoxyuridine Phosphorylase, EC 2.4.2.1, 2.4.2.2, 2.4.2.3, 2.4.2.4
   Deoxyuridine + phosphate ⇌ 2-Deoxy-D-ribose 1-phosphate + uracil  (cytosol)
   Genes: (AMCSP10_RS06110 or AMCSP10_RS06090) or AMCSP10_RS06140

26. Nucleoside-Diphosphate Kinase (ATP:GDP), EC 2.7.4.6
   ATP + GDP ⇌ ADP + GTP  (cytosol)
   Genes: AMCSP10_RS11705

27. Nucleoside-Diphosphate Kinase (ATP:UDP), EC 2.7.4.6
   ATP + UDP ⇌ ADP + UTP  (cytosol)
   Genes: 914138.3.1774_16.peg

28. CTP Synthase (NH3), EC 6.3.4.2
   ATP + Ammonium + UTP → ADP + CTP + 2 H+ + phosphate  (cytosol)
   Genes: AMCSP10_RS04685

29. UTPcytidine 5-phosphotransferase, EC 2.7.1.48
   Cytidine + UTP → CMP + H+ + UDP  (cytosol)
   Genes: AMCSP10_RS08340

30. ribonucleoside-triphosphate reductase (UTP), EC 1.17.4.2
   Reduced thioredoxin + UTP → dUTP + H2O + Oxidized thioredoxin  (cytosol)
   Genes: AMCSP10_RS03490

31. adenylate kinase (dUTP)
   AMP + dUTP ⇌ ADP + dUDP  (cytosol)
   Genes: 914138.3.96_17.peg

32. Nucleoside-Diphosphate Kinase (ATP:dUDP), EC 2.7.4.6
   ATP + dUDP ⇌ ADP + dUTP  (cytosol)
   Genes: AMCSP10_RS11705

33. Uridine triphosphate:AMP phosphotransferase, EC 2.7.4.10
   AMP + UTP ⇌ ADP + UDP  (cytosol)
   Genes: 914138.3.96_17.peg

34. guanosine-3,5-bis(diphosphate) 3-diphosphatase, EC 3.1.7.2
   H2O + Guanosine 3,5-bis(diphosphate) → GDP + Diphosphate  (cytosol)
   Genes: AMCSP10_RS12025

35. Purine-Nucleoside Phosphorylase (Adenosine), EC 2.4.2.1
   Adenosine + phosphate ⇌ Adenine + alpha-D-Ribose 1-phosphate  (cytosol)
   Genes: AMCSP10_RS06090 or AMCSP10_RS06110

36. Purine-Nucleoside Phosphorylase (Xanthosine), EC 2.4.2.-, 2.4.2.1
   phosphate + xanthosine ⇌ alpha-D-Ribose 1-phosphate + Xanthine  (cytosol)
   Genes: AMCSP10_RS06090 or AMCSP10_RS06110

37. Ribonucleoside-Diphosphate Reductase (ADP), EC 1.17.4.1
   ADP + Reduced thioredoxin → dADP + H2O + Oxidized thioredoxin  (cytosol)
   Genes: AMCSP10_RS03355 and AMCSP10_RS08220 and AMCSP10_RS08215

38. adenylate kinase (dATP)
   AMP + dATP ⇌ ADP + dADP  (cytosol)
   Genes: 914138.3.96_17.peg

39. guanylate kinase (GMPdATP), EC 2.7.4.8
   dATP + GMP ⇌ dADP + GDP  (cytosol)
   Genes: AMCSP10_RS10640

40. Nucleoside-Diphosphate Kinase (ATP:dADP), EC 2.7.4.6
   ATP + dADP ⇌ ADP + dATP  (cytosol)
   Genes: AMCSP10_RS11705

41. ATP:AMP Phosphotransferase Ec:2.7.4.11
   ATP + dAMP(2-) ⇌ ADP + dADP  (cytosol)
   Genes: AMCSP10_RS03625

42. Ribonucleoside-Diphosphate Reductase (GDP), EC 1.17.4.1
   GDP + Reduced thioredoxin → dGDP + H2O + Oxidized thioredoxin  (cytosol)
   Genes: AMCSP10_RS08215 and AMCSP10_RS08220 and AMCSP10_RS03355

43. Ribonucleoside-Diphosphate Reductase (UDP), EC 1.17.4.1
   Reduced thioredoxin + UDP → dUDP + H2O + Oxidized thioredoxin  (cytosol)
   Genes: AMCSP10_RS03355 and AMCSP10_RS08220 and AMCSP10_RS08215

44. ribonucleoside-triphosphate reductase (ATP), EC 1.17.4.2
   ATP + Reduced thioredoxin → dATP + H2O + Oxidized thioredoxin  (cytosol)
   Genes: AMCSP10_RS03490

45. ribonucleoside-triphosphate reductase (GTP), EC 1.17.4.2
   GTP + Reduced thioredoxin → dGTP + H2O + Oxidized thioredoxin  (cytosol)
   Genes: AMCSP10_RS03490

46. Thymidine Kinase (ATP:Thymidine), EC 2.7.1.145, 2.7.1.21
   ATP + Thymidine → ADP + dTMP + H+  (cytosol)
   Genes: AMCSP10_RS07045

47. uridylate kinase (UMP), EC 2.7.4.22
   ATP + UMP → ADP + UDP  (cytosol)

48. Adenylosuccinate Synthase, EC 6.3.4.4
   L-aspartate + GTP + IMP → N6-(1,2-Dicarboxyethyl)-AMP + GDP + 2 H+ + phosphate  (cytosol)
   Genes: 914138.3.899.peg

49. ITPcytidine 5-phosphotransferase, EC 2.7.4.14
   Cytidine + ITP(3-) → CMP + H+ + IDP(3-)  (cytosol)
   Genes: AMCSP10_RS10030

50. Nucleoside-Diphosphate Kinase (ATP:IDP), EC 2.7.4.6
   ATP + IDP(3-) ⇌ ADP + ITP(3-)  (cytosol)
   Genes: AMCSP10_RS11705

51. Guanylate Kinase (GMP:ATP), EC 2.7.4.8
   ATP + GMP ⇌ ADP + GDP  (cytosol)
   Genes: AMCSP10_RS10640

52. GMP Reductase, EC 1.7.1.7
   GMP + 2 H+ + NADPH → IMP + NADP+ + Ammonium  (cytosol)
   Genes: 914138.3.1120.peg

53. IMP Dehydrogenase, EC 1.1.1.205
   H2O + IMP + NAD+ → H+ + NADH + Xanthosine 5-phosphate  (cytosol)
   Genes: 914138.3.1291_21.peg

54. GMP Synthase, EC 6.3.5.2
   ATP + L-glutamine + H2O + Xanthosine 5-phosphate → AMP + L-glutamate + GMP + 2 H+ + Diphosphate  (cytosol)
   Genes: 914138.3.2056_17.peg

Genes: 914138.3.96_17.peg, AMCSP10_RS03625, AMCSP10_RS07405, AMCSP10_RS06905, 914138.3.899.peg, AMCSP10_RS04685, AMCSP10_RS08340, AMCSP10_RS10030, AMCSP10_RS10640, AMCSP10_RS06630, AMCSP10_RS07045, AMCSP10_RS06110, AMCSP10_RS06090, AMCSP10_RS06140, 914138.3.1120.peg, 914138.3.2056_17.peg, 914138.3.1291_21.peg, AMCSP10_RS11705, 914138.3.1774_16.peg, AMCSP10_RS12025, AMCSP10_RS03355, AMCSP10_RS08220, AMCSP10_RS08215, AMCSP10_RS03490, 914138.3.487_20.peg